Glyoxylate and dicarboxylate metabolism in an organism or community that the file does not name
Subsystem of Model Exported from COBRA Toolbox (emilpaulitz/PCM), a genome-scale metabolic model of an organism or community that the file does not name. It holds 11 reactions and 4 genes.

1. oxalyl-CoA carboxy-lyase (formyl-CoA-forming)
   Oxalyl-CoA => Formyl-CoA + CO2, carbon dioxide  (chloroplast)
   Note: Evidence and GPR from Uniprot or BRENDA

2. methylmalonyl-CoA epimerase
   (R)-Methylmalonyl-CoA => (S)-Methylmalonyl-CoA  (chloroplast)
   Note: Evidence and GPR from Uniprot or BRENDA

3. L-glutamate:ferredoxin oxidoreductase (transaminating), EC 1.4.7.1
   alpha-Ketoglutarate, 2-Oxoglutarate + Glutamine + 2 H+, proton + 2 Reduced ferredoxin => 2 Glutamate + 2 Oxidized ferredoxin  (chloroplast)
   Genes: ATCol_0_2G45610

4. L-glutamate:ferredoxin oxidoreductase (transaminating), EC 1.4.7.1
   alpha-Ketoglutarate, 2-Oxoglutarate + Glutamine + 2 H+, proton + 2 Reduced ferredoxin => 2 Glutamate + 2 Oxidized ferredoxin  (chloroplast)
   Genes: ATCol_0_5G12860

5. L-glutamate:ferredoxin oxidoreductase (transaminating), EC 1.4.7.1
   alpha-Ketoglutarate, 2-Oxoglutarate + Glutamine + 2 H+, proton + 2 Reduced ferredoxin => 2 Glutamate + 2 Oxidized ferredoxin  (chloroplast)
   Genes: ATCol_0_5G51060

6. acetyl-CoA:oxaloacetate C-acetyltransferase (thioester-hydrolysing), EC 2.3.3.1, 2.3.3.3, 2.3.3.5, 2.3.3.16
   H2O, water + [FA0705] CoA 2:0 [Acetyl coenzyme A] + Oxaloacetate => H+, proton + Citrate + CoA  (chloroplast)

7. citrate hydro-lyase (cis-aconitate-forming), EC 4.2.1.3
   Citrate => H2O, water + cis-Aconitate  (chloroplast)
   Genes: ATCol_0_2G19020

8. 10-formyltetrahydrofolate amidohydrolase
   H2O, water + 10-Formyltetrahydrofolate => Formate + H+, proton + 5,6,7,8-Tetrahydrofolate  (chloroplast)
   Note: Evidence and GPR from Uniprot or BRENDA

9. citrate hydro-lyase (cis-aconitate-forming) (reversible), EC 4.2.1.3
   H2O, water + cis-Aconitate => Citrate  (chloroplast)
   Genes: ATCol_0_2G19020

10. isocitrate hydro-lyase (cis-aconitate-forming) (reversible), EC 4.2.1.3
   H2O, water + cis-Aconitate => Isocitrate  (chloroplast)
   Genes: ATCol_0_2G19020

11. isocitrate hydro-lyase (cis-aconitate-forming), EC 4.2.1.3
   Isocitrate => H2O, water + cis-Aconitate  (chloroplast)
   Genes: ATCol_0_2G19020

Genes: ATCol_0_2G45610, ATCol_0_5G12860, ATCol_0_5G51060, ATCol_0_2G19020